Organism: Bos taurus
Category: Metabolite Pathway / Metabolic
Propagated by homology from SMP0021967

## Summary
A triglyceride (TG, triacylglycerol, TAG, or triacylglyceride) is an ester derived from glycerol and three fatty acids. Triglycerides are the main constituents of body fat in humans and other animals, as well as vegetable fat. They are also present in the blood to enable the bidirectional transference of adipose fat and blood glucose from the liver, and are a major component of human skin oils (Wikipedia). De novo biosynthesis of triglycerides is also known as the phosphatidic acid pathway, and it is mainly associated with the liver and adipose tissue. All membrane-localized enzymes are coloured dark green in the image. First, dihydroxyacetone phosphate (or glycerone phosphate) from glycolysis is used by the cytosolic enzyme glycerol-3-phosphate dehydrogenase [NAD(+)] to synthesize sn-glycerol 3-phosphate. Second, the mitochondrial outer membrane enzyme glycerol-3-phosphate acyltransferase esterifies an acyl-group to the sn-1 position of sn-glycerol 3-phosphate to form 1-acyl-sn-glycerol 3-phosphate (lysophosphatidic acid or LPA). The next three steps are localized to the endoplasmic reticulum membrane. The enzyme 1-acyl-sn-glycerol-3-phosphate acyltransferase converts LPA into phosphatidic acid (1,2-diacyl-sn-glycerol 3-phosphate) by esterifying an acyl-group to the sn-2 position of the glycerol backbone. Next, magnesium-dependent phosphatidate phosphatase catalyzes the conversion of phosphatidic acid into diacylglycerol. Last, the enzyme diacylglycerol O-acyltransferase synthesizes triacylglycerol from diacylglycerol and a fatty acyl-CoA.

## Reactions
1. NADH + Dihydroxyacetone phosphate + Hydrogen Ion => NAD + Glycerol 3-phosphate; catalyst: Glycerol-3-phosphate dehydrogenase [NAD(+)], cytoplasmic (GPD1)
2. Glycerol 3-phosphate + cis-Vaccenoyl-CoA => Coenzyme A + LPA(18:1(11Z)/0:0); catalyst: Dihydroxyacetone phosphate acyltransferase (GNPAT)
3. Transport: LPA(18:1(11Z)/0:0) [Mitochondrial Outer Membrane] => LPA(18:1(11Z)/0:0) [Endoplasmic Reticulum Membrane]
4. Arachidonyl-CoA + LPA(18:1(11Z)/0:0) => Coenzyme A + PA(18:1(11Z)/20:4(5Z,8Z,11Z,14Z)); catalyst: 1-acyl-sn-glycerol-3-phosphate acyltransferase alpha (AGPAT1)
5. Water + PA(18:1(11Z)/20:4(5Z,8Z,11Z,14Z)) => DG(18:1(11Z)/20:4(5Z,8Z,11Z,14Z)/0:0) + Phosphate; catalyst: Lipin 1 (LPIN1)
6. DG(18:1(11Z)/20:4(5Z,8Z,11Z,14Z)/0:0) + Adrenoyl-CoA => Coenzyme A + TG(18:1(11Z)/20:4(5Z,8Z,11Z,14Z)/22:4(7Z,10Z,13Z,16Z)); catalyst: Diacylglycerol O-acyltransferase 1 (DGAT1)

## Linked pathways
Glycolysis via Dihydroxyacetone phosphate

## Proteins
Glycerol-3-phosphate dehydrogenase [NAD(+)], cytoplasmic (GPD1, Q5EA88); Dihydroxyacetone phosphate acyltransferase (GNPAT, A4IF87); Lipin 1 (LPIN1, E1BPE8); Diacylglycerol O-acyltransferase 1 (DGAT1, Q8MK44); 1-acyl-sn-glycerol-3-phosphate acyltransferase alpha (AGPAT1, Q95JH2)

## Metabolites
Adrenoyl-CoA; Arachidonyl-CoA; Coenzyme A; DG(18:1(11Z)/20:4(5Z,8Z,11Z,14Z)/0:0); Dihydroxyacetone phosphate; Glycerol 3-phosphate; Hydrogen Ion; LPA(18:1(11Z)/0:0); NAD; NADH; PA(18:1(11Z)/20:4(5Z,8Z,11Z,14Z)); Phosphate; TG(18:1(11Z)/20:4(5Z,8Z,11Z,14Z)/22:4(7Z,10Z,13Z,16Z)); Water; cis-Vaccenoyl-CoA

## References
PMID 8944226, PMID 16305752, PMID 11860120, PMID 19393038, PMID 11827942, PMID 12077321

Pathway: De Novo Triacylglycerol Biosynthesis TG(18:1(11Z)/20:4(5Z,8Z,11Z,14Z)/22:4(7Z,10Z,13Z,16Z)) (SMP0075054, PW076070)